One subsystem of Path2Models BMID000000141134, a genome-scale metabolic model of Clostridium cellulovorans (strain ATCC 35296 / DSM 3052 / OCM 3 / 743B): 6 reactions and 25 genes.
The model assigns no subsystems; reactions are grouped by the KEGG pathway of their KEGG reaction, so a group may be only a fragment of its pathway. Arrows are two-way because the pipeline did not curate directions.

reaction | equation | compartment | EC | gene rule | PMID
UDP-N-acetylmuramoyl-L-alanine:D-glutamate ligase(ADP-forming) | H(+) + ADP + phosphate + UDP-N-acetylmuramoyl-L-alanyl-D-glutamate(4-) <=> UDP-N-acetylmuramoyl-L-alaninate(3-) + ATP + D-glutamate | intracellular | 6.3.2.9 | Clocel_3281 or Clocel_3777 or MetaCyc_GIXD_3368_MONOMER or MetaCyc_GIXD_3875_MONOMER | -
glutamate racemase | L-glutamate <=> D-glutamate | intracellular | 5.1.1.3 | Clocel_3872 or MetaCyc_GIXD_3978_MONOMER | -
UDP-N-acetylmuramate:L-alanine ligase (ADP-forming) | H(+) + UDP-N-acetylmuramoyl-L-alaninate(3-) + ADP + phosphate <=> ATP + L-alanine zwitterion + UDP-N-acetyl-alpha-D-muramate | intracellular | 6.3.2.8 | Clocel_3811 or MetaCyc_GIXD_3916_MONOMER | -
L-Glutamine amidohydrolase | H2O + L-glutamine zwitterion <=> NH4(+) + L-glutamate | intracellular | 1.4.1.13, 1.4.7.1, 3.5.1.2, 3.5.1.38, 4.3.3.6, 6.3.5.4, 6.3.5.5 | Clocel_3873 or MetaCyc_GIXD_1621_MONOMER or MetaCyc_GIXD_1622_MONOMER or MetaCyc_GIXD_1925_MONOMER or MetaCyc_GIXD_2731_MONOMER or MetaCyc_GIXD_3053_MONOMER or MetaCyc_GIXD_4149_MONOMER or MetaCyc_GIXD_4150_MONOMER or MetaCyc_GIXD_111_MONOMER or MetaCyc_GIXD_2732_MONOMER or MetaCyc_GIXD_3999_MONOMER | -
L-Glutamate:NADP+ oxidoreductase (deaminating) | H2O + NADP(+) + L-glutamate <=> H(+) + NH4(+) + 2-oxoglutarate + NADPH | intracellular | 1.4.1.13, 1.4.1.2, 1.4.1.3, 1.4.1.4 | Clocel_1284 or Clocel_1948 or Clocel_2059 or Clocel_2664 or Clocel_2971 or Clocel_3812 or MetaCyc_GIXD_2731_MONOMER or MetaCyc_GIXD_3053_MONOMER | -
L-glutamate:NAD+ oxidoreductase (deaminating) | H2O + NAD(+) + L-glutamate <=> H(+) + NADH(2-) + NH4(+) + 2-oxoglutarate | intracellular | 1.4.1.2, 1.4.1.3, 1.4.1.4 | Clocel_1284 or Clocel_1948 or Clocel_2059 or Clocel_2664 or Clocel_2971 or Clocel_3812 | -

Subsystem: D-Glutamine and D-glutamate metabolism